Metabolic pathways - Phocaeicola dorei HS1_L_1_B_010 (part 1 of 7)
KEGG pathway bdo01100
Organism: Phocaeicola dorei HS1_L_1_B_010 (Prokaryotes > Bacteria > Bacteroidota > Phocaeicola)
Projected from a reference pathway through KEGG orthologs, so not all of it need apply to this organism.
Class: Pathway map

## Fatty acid biosynthesis, elongation (module M00083, complete in this genome)
Step 1: Acetyl-[acyl-carrier protein] + Malonyl-[acyl-carrier protein] <=> Acetoacetyl-[acp]. Acetyl-[acyl-carrier protein] + Malonyl-[acyl-carrier protein] <=> Acetoacetyl-[acp] + CO2 + Acyl-carrier protein (R04355, EC 2.3.1.179, 2.3.1.41). Catalysed by 3-oxoacyl-[acyl-carrier-protein] synthase I: EL88_24205, EL88_24235, EL88_24245; 3-oxoacyl-[acyl-carrier-protein] synthase II: EL88_24400.
Step 2: Acetoacetyl-[acp] <=> (3R)-3-Hydroxybutanoyl-[acyl-carrier protein]. (3R)-3-Hydroxybutanoyl-[acyl-carrier protein] + NADP+ <=> Acetoacetyl-[acp] + NADPH + H+ (R04533, EC 1.1.1.100). Catalysed by 3-oxoacyl-[acyl-carrier protein] reductase: EL88_21375, EL88_24200.
Step 3: (3R)-3-Hydroxybutanoyl-[acyl-carrier protein] <=> But-2-enoyl-[acyl-carrier protein]. (3R)-3-Hydroxybutanoyl-[acyl-carrier protein] <=> But-2-enoyl-[acyl-carrier protein] + H2O (R04428, EC 4.2.1.59). Catalysed by 3-hydroxyacyl-[acyl-carrier-protein] dehydratase: EL88_24275; UDP-3-O-[3-hydroxymyristoyl] N-acetylglucosamine deacetylase / 3-hydroxyacyl-[acyl-carrier-protein] dehydratase: EL88_16325.
Step 4: But-2-enoyl-[acyl-carrier protein] <=> Butyryl-[acp]. Butyryl-[acp] + NAD+ <=> But-2-enoyl-[acyl-carrier protein] + NADH + H+ (R04429, EC 1.3.1.9). Catalysed by enoyl-[acyl-carrier protein] reductase I: EL88_17345; enoyl-[acyl-carrier protein] reductase II: EL88_07330. Alternatively: Butyryl-[acp] + NADP+ <=> But-2-enoyl-[acyl-carrier protein] + NADPH + H+ (R04430, EC 1.3.1.10). Catalysed by enoyl-[acyl-carrier protein] reductase I: EL88_17345.
Step 5: Butyryl-[acp] + Malonyl-[acyl-carrier protein] <=> 3-Oxohexanoyl-[acp]. Butyryl-[acp] + Malonyl-[acyl-carrier protein] <=> 3-Oxohexanoyl-[acp] + CO2 + Acyl-carrier protein (R04952, EC 2.3.1.179, 2.3.1.41). Catalysed by 3-oxoacyl-[acyl-carrier-protein] synthase I: EL88_24205, EL88_24235, EL88_24245; 3-oxoacyl-[acyl-carrier-protein] synthase II: EL88_24400.
Step 6: 3-Oxohexanoyl-[acp] <=> (3R)-3-Hydroxyhexanoyl-[acyl-carrier protein]. (3R)-3-Hydroxyhexanoyl-[acyl-carrier protein] + NADP+ <=> 3-Oxohexanoyl-[acp] + NADPH + H+ (R04953, EC 1.1.1.100). Catalysed by 3-oxoacyl-[acyl-carrier protein] reductase: EL88_21375, EL88_24200.
Step 7: (3R)-3-Hydroxyhexanoyl-[acyl-carrier protein] <=> trans-Hex-2-enoyl-[acp]. (3R)-3-Hydroxyhexanoyl-[acyl-carrier protein] <=> trans-Hex-2-enoyl-[acp] + H2O (R04954, EC 4.2.1.59). Catalysed by 3-hydroxyacyl-[acyl-carrier-protein] dehydratase: EL88_24275; UDP-3-O-[3-hydroxymyristoyl] N-acetylglucosamine deacetylase / 3-hydroxyacyl-[acyl-carrier-protein] dehydratase: EL88_16325.
Step 8: trans-Hex-2-enoyl-[acp] <=> Hexanoyl-[acp]. Hexanoyl-[acp] + NAD+ <=> trans-Hex-2-enoyl-[acp] + NADH + H+ (R04955, EC 1.3.1.9). Catalysed by enoyl-[acyl-carrier protein] reductase I: EL88_17345; enoyl-[acyl-carrier protein] reductase II: EL88_07330. Alternatively: Hexanoyl-[acp] + NADP+ <=> trans-Hex-2-enoyl-[acp] + NADPH + H+ (R04956, EC 1.3.1.10). Catalysed by enoyl-[acyl-carrier protein] reductase I: EL88_17345.
Step 9: Hexanoyl-[acp] + Malonyl-[acyl-carrier protein] <=> 3-Oxooctanoyl-[acp]. Hexanoyl-[acp] + Malonyl-[acyl-carrier protein] <=> 3-Oxooctanoyl-[acp] + CO2 + Acyl-carrier protein (R04957, EC 2.3.1.179, 2.3.1.41). Catalysed by 3-oxoacyl-[acyl-carrier-protein] synthase I: EL88_24205, EL88_24235, EL88_24245; 3-oxoacyl-[acyl-carrier-protein] synthase II: EL88_24400.
Step 10: 3-Oxooctanoyl-[acp] <=> (3R)-3-Hydroxyoctanoyl-[acyl-carrier protein]. (3R)-3-Hydroxyoctanoyl-[acyl-carrier protein] + NADP+ <=> 3-Oxooctanoyl-[acp] + NADPH + H+ (R04536, EC 1.1.1.100). Catalysed by 3-oxoacyl-[acyl-carrier protein] reductase: EL88_21375, EL88_24200.
Step 11: (3R)-3-Hydroxyoctanoyl-[acyl-carrier protein] <=> trans-Oct-2-enoyl-[acp]. (3R)-3-Hydroxyoctanoyl-[acyl-carrier protein] <=> trans-Oct-2-enoyl-[acp] + H2O (R04537, EC 4.2.1.59). Catalysed by 3-hydroxyacyl-[acyl-carrier-protein] dehydratase: EL88_24275; UDP-3-O-[3-hydroxymyristoyl] N-acetylglucosamine deacetylase / 3-hydroxyacyl-[acyl-carrier-protein] dehydratase: EL88_16325.
Step 12: trans-Oct-2-enoyl-[acp] <=> Octanoyl-[acp]. Octanoyl-[acp] + NAD+ <=> trans-Oct-2-enoyl-[acp] + NADH + H+ (R04958, EC 1.3.1.9). Catalysed by enoyl-[acyl-carrier protein] reductase I: EL88_17345; enoyl-[acyl-carrier protein] reductase II: EL88_07330. Alternatively: Octanoyl-[acp] + NADP+ <=> trans-Oct-2-enoyl-[acp] + NADPH + H+ (R04959, EC 1.3.1.10). Catalysed by enoyl-[acyl-carrier protein] reductase I: EL88_17345.
Step 13: Octanoyl-[acp] + Malonyl-[acyl-carrier protein] <=> 3-Oxodecanoyl-[acp]. Octanoyl-[acp] + Malonyl-[acyl-carrier protein] <=> 3-Oxodecanoyl-[acp] + CO2 + Acyl-carrier protein (R04960, EC 2.3.1.179, 2.3.1.41). Catalysed by 3-oxoacyl-[acyl-carrier-protein] synthase I: EL88_24205, EL88_24235, EL88_24245; 3-oxoacyl-[acyl-carrier-protein] synthase II: EL88_24400.
Step 14: 3-Oxodecanoyl-[acp] <=> (3R)-3-Hydroxydecanoyl-[acyl-carrier protein]. (3R)-3-Hydroxydecanoyl-[acyl-carrier protein] + NADP+ <=> 3-Oxodecanoyl-[acp] + NADPH (R04534, EC 1.1.1.100). Catalysed by 3-oxoacyl-[acyl-carrier protein] reductase: EL88_21375, EL88_24200.
Step 15: (3R)-3-Hydroxydecanoyl-[acyl-carrier protein] <=> trans-Dec-2-enoyl-[acp]. (3R)-3-Hydroxydecanoyl-[acyl-carrier protein] <=> trans-Dec-2-enoyl-[acp] + H2O (R04535, EC 4.2.1.59). Catalysed by 3-hydroxyacyl-[acyl-carrier-protein] dehydratase: EL88_24275; UDP-3-O-[3-hydroxymyristoyl] N-acetylglucosamine deacetylase / 3-hydroxyacyl-[acyl-carrier-protein] dehydratase: EL88_16325.
Step 16: trans-Dec-2-enoyl-[acp] <=> Decanoyl-[acp]. Decanoyl-[acp] + NAD+ <=> trans-Dec-2-enoyl-[acp] + NADH + H+ (R04961, EC 1.3.1.9). Catalysed by enoyl-[acyl-carrier protein] reductase I: EL88_17345; enoyl-[acyl-carrier protein] reductase II: EL88_07330. Alternatively: Decanoyl-[acp] + NADP+ <=> trans-Dec-2-enoyl-[acp] + NADPH + H+ (R04962, EC 1.3.1.10). Catalysed by enoyl-[acyl-carrier protein] reductase I: EL88_17345.
Step 17: Decanoyl-[acp] + Malonyl-[acyl-carrier protein] <=> 3-Oxododecanoyl-[acp]. Decanoyl-[acp] + Malonyl-[acyl-carrier protein] <=> 3-Oxododecanoyl-[acp] + CO2 + Acyl-carrier protein (R04963, EC 2.3.1.179, 2.3.1.41). Catalysed by 3-oxoacyl-[acyl-carrier-protein] synthase I: EL88_24205, EL88_24235, EL88_24245; 3-oxoacyl-[acyl-carrier-protein] synthase II: EL88_24400.
Step 18: 3-Oxododecanoyl-[acp] <=> (3R)-3-Hydroxydodecanoyl-[acyl-carrier protein]. (3R)-3-Hydroxydodecanoyl-[acyl-carrier protein] + NADP+ <=> 3-Oxododecanoyl-[acp] + NADPH + H+ (R04964, EC 1.1.1.100). Catalysed by 3-oxoacyl-[acyl-carrier protein] reductase: EL88_21375, EL88_24200.
Step 19: (3R)-3-Hydroxydodecanoyl-[acyl-carrier protein] <=> trans-Dodec-2-enoyl-[acp]. (3R)-3-Hydroxydodecanoyl-[acyl-carrier protein] <=> trans-Dodec-2-enoyl-[acp] + H2O (R04965, EC 4.2.1.59). Catalysed by 3-hydroxyacyl-[acyl-carrier-protein] dehydratase: EL88_24275; UDP-3-O-[3-hydroxymyristoyl] N-acetylglucosamine deacetylase / 3-hydroxyacyl-[acyl-carrier-protein] dehydratase: EL88_16325.
Step 20: trans-Dodec-2-enoyl-[acp] <=> Dodecanoyl-[acyl-carrier protein]. Dodecanoyl-[acyl-carrier protein] + NAD+ <=> trans-Dodec-2-enoyl-[acp] + NADH + H+ (R04724, EC 1.3.1.9). Catalysed by enoyl-[acyl-carrier protein] reductase I: EL88_17345; enoyl-[acyl-carrier protein] reductase II: EL88_07330. Alternatively: Dodecanoyl-[acyl-carrier protein] + NADP+ <=> trans-Dodec-2-enoyl-[acp] + NADPH + H+ (R04725, EC 1.3.1.10). Catalysed by enoyl-[acyl-carrier protein] reductase I: EL88_17345.
Step 21: Dodecanoyl-[acyl-carrier protein] + Malonyl-[acyl-carrier protein] <=> 3-Oxotetradecanoyl-[acp]. Dodecanoyl-[acyl-carrier protein] + Malonyl-[acyl-carrier protein] <=> 3-Oxotetradecanoyl-[acp] + CO2 + Acyl-carrier protein (R04726, EC 2.3.1.179, 2.3.1.41). Catalysed by 3-oxoacyl-[acyl-carrier-protein] synthase I: EL88_24205, EL88_24235, EL88_24245; 3-oxoacyl-[acyl-carrier-protein] synthase II: EL88_24400.
Step 22: 3-Oxotetradecanoyl-[acp] <=> (3R)-3-Hydroxytetradecanoyl-[acyl-carrier protein]. (3R)-3-Hydroxytetradecanoyl-[acyl-carrier protein] + NADP+ <=> 3-Oxotetradecanoyl-[acp] + NADPH + H+ (R04566, EC 1.1.1.100). Catalysed by 3-oxoacyl-[acyl-carrier protein] reductase: EL88_21375, EL88_24200.
Step 23: (3R)-3-Hydroxytetradecanoyl-[acyl-carrier protein] <=> trans-Tetradec-2-enoyl-[acp]. (3R)-3-Hydroxytetradecanoyl-[acyl-carrier protein] <=> trans-Tetradec-2-enoyl-[acp] + H2O (R04568, EC 4.2.1.59). Catalysed by 3-hydroxyacyl-[acyl-carrier-protein] dehydratase: EL88_24275; UDP-3-O-[3-hydroxymyristoyl] N-acetylglucosamine deacetylase / 3-hydroxyacyl-[acyl-carrier-protein] dehydratase: EL88_16325.
Step 24: trans-Tetradec-2-enoyl-[acp] <=> Tetradecanoyl-[acp]. Tetradecanoyl-[acp] + NAD+ <=> trans-Tetradec-2-enoyl-[acp] + NADH + H+ (R04966, EC 1.3.1.9). Catalysed by enoyl-[acyl-carrier protein] reductase I: EL88_17345; enoyl-[acyl-carrier protein] reductase II: EL88_07330. Alternatively: Tetradecanoyl-[acp] + NADP+ <=> trans-Tetradec-2-enoyl-[acp] + NADPH + H+ (R04967, EC 1.3.1.10). Catalysed by enoyl-[acyl-carrier protein] reductase I: EL88_17345.
Step 25: Tetradecanoyl-[acp] + Malonyl-[acyl-carrier protein] <=> 3-Oxohexadecanoyl-[acp]. Tetradecanoyl-[acp] + Malonyl-[acyl-carrier protein] <=> 3-Oxohexadecanoyl-[acp] + CO2 + Acyl-carrier protein (R04968, EC 2.3.1.179, 2.3.1.41). Catalysed by 3-oxoacyl-[acyl-carrier-protein] synthase I: EL88_24205, EL88_24235, EL88_24245; 3-oxoacyl-[acyl-carrier-protein] synthase II: EL88_24400.
Step 26: 3-Oxohexadecanoyl-[acp] <=> (3R)-3-Hydroxypalmitoyl-[acyl-carrier protein]. (3R)-3-Hydroxypalmitoyl-[acyl-carrier protein] + NADP+ <=> 3-Oxohexadecanoyl-[acp] + NADPH + H+ (R04543, EC 1.1.1.100). Catalysed by 3-oxoacyl-[acyl-carrier protein] reductase: EL88_21375, EL88_24200.
Step 27: (3R)-3-Hydroxypalmitoyl-[acyl-carrier protein] <=> trans-Hexadec-2-enoyl-[acp]. (3R)-3-Hydroxypalmitoyl-[acyl-carrier protein] <=> trans-Hexadec-2-enoyl-[acp] + H2O (R04544, EC 4.2.1.59). Catalysed by 3-hydroxyacyl-[acyl-carrier-protein] dehydratase: EL88_24275; UDP-3-O-[3-hydroxymyristoyl] N-acetylglucosamine deacetylase / 3-hydroxyacyl-[acyl-carrier-protein] dehydratase: EL88_16325.
Step 28: trans-Hexadec-2-enoyl-[acp] <=> Hexadecanoyl-[acp]. Hexadecanoyl-[acp] + NAD+ <=> trans-Hexadec-2-enoyl-[acp] + NADH + H+ (R04969, EC 1.3.1.9). Catalysed by enoyl-[acyl-carrier protein] reductase I: EL88_17345; enoyl-[acyl-carrier protein] reductase II: EL88_07330. Alternatively: Hexadecanoyl-[acp] + NADP+ <=> trans-Hexadec-2-enoyl-[acp] + NADPH + H+ (R04970, EC 1.3.1.10). Catalysed by enoyl-[acyl-carrier protein] reductase I: EL88_17345.

## Tetrahydrofolate biosynthesis, GTP => THF (module M00126, complete in this genome)
Step 1: GTP <=> Formamidopyrimidine nucleoside triphosphate. GTP + H2O <=> Formamidopyrimidine nucleoside triphosphate (R00428, EC 3.5.4.16). Catalysed by GTP cyclohydrolase IA: EL88_21700.
Step 2: Formamidopyrimidine nucleoside triphosphate <=> 2,5-Diaminopyrimidine nucleoside triphosphate. Formamidopyrimidine nucleoside triphosphate + H2O <=> 2,5-Diaminopyrimidine nucleoside triphosphate + Formate (R05046, EC 3.5.4.16). Catalysed by GTP cyclohydrolase IA: EL88_21700.
Step 3: 2,5-Diaminopyrimidine nucleoside triphosphate <=> 2,5-Diamino-6-(5'-triphosphoryl-3',4'-trihydroxy-2'-oxopentyl)-amino-4-oxopyrimidine (R05048, EC 3.5.4.16). Catalysed by GTP cyclohydrolase IA: EL88_21700.
Step 4: 2,5-Diamino-6-(5'-triphosphoryl-3',4'-trihydroxy-2'-oxopentyl)-amino-4-oxopyrimidine <=> 7,8-Dihydroneopterin 3'-triphosphate. 7,8-Dihydroneopterin 3'-triphosphate + H2O <=> 2,5-Diamino-6-(5'-triphosphoryl-3',4'-trihydroxy-2'-oxopentyl)-amino-4-oxopyrimidine (R04639, EC 3.5.4.16). Catalysed by GTP cyclohydrolase IA: EL88_21700.
Step 5: 7,8-Dihydroneopterin 3'-triphosphate <=> Dihydroneopterin phosphate. Reaction R04638. No gene is listed for this step.
Step 6: Dihydroneopterin phosphate <=> 7,8-Dihydroneopterin. Reaction R04621. No gene is listed for this step.
Alternative to steps 5-6: 7,8-Dihydroneopterin 3'-triphosphate <=> 7,8-Dihydroneopterin. 7,8-Dihydroneopterin 3'-triphosphate + 3 H2O <=> 7,8-Dihydroneopterin + 3 Orthophosphate (R04620, EC 3.1.3.1). Catalysed by alkaline phosphatase: EL88_02310.
Step 7: 7,8-Dihydroneopterin <=> 6-(Hydroxymethyl)-7,8-dihydropterin. 7,8-Dihydroneopterin <=> Glycolaldehyde + 6-(Hydroxymethyl)-7,8-dihydropterin (R03504, EC 4.1.2.25). Catalysed by 7,8-dihydroneopterin aldolase/epimerase/oxygenase: EL88_15850.
Step 8: 6-(Hydroxymethyl)-7,8-dihydropterin <=> 6-Hydroxymethyl-7,8-dihydropterin diphosphate. ATP + 6-(Hydroxymethyl)-7,8-dihydropterin <=> AMP + 6-Hydroxymethyl-7,8-dihydropterin diphosphate (R03503, EC 2.7.6.3). Catalysed by 2-amino-4-hydroxy-6-hydroxymethyldihydropteridine diphosphokinase: EL88_00370, EL88_09980.
Step 9: From the product of step 7: 6-(Hydroxymethyl)-7,8-dihydropterin <=> Dihydropteroate. 6-(Hydroxymethyl)-7,8-dihydropterin + 4-Aminobenzoate <=> Dihydropteroate + H2O (R03066, EC 2.5.1.15). Catalysed by dihydropteroate synthase: EL88_21960.
Step 10: From the product of step 8: 6-Hydroxymethyl-7,8-dihydropterin diphosphate <=> Dihydropteroate. 6-Hydroxymethyl-7,8-dihydropterin diphosphate + 4-Aminobenzoate <=> Diphosphate + Dihydropteroate (R03067, EC 2.5.1.15). Catalysed by dihydropteroate synthase: EL88_21960.
Step 11: Dihydropteroate <=> Dihydrofolate. ATP + Dihydropteroate + L-Glutamate <=> ADP + Orthophosphate + Dihydrofolate (R02237, EC 6.3.2.12, 6.3.2.17). Catalysed by dihydrofolate synthase / folylpolyglutamate synthase: EL88_04695.
Step 12: Dihydrofolate <=> Tetrahydrofolate. Tetrahydrofolate + NAD+ <=> Dihydrofolate + NADH + H+ (R00936, EC 1.5.1.3). Catalysed by dihydrofolate reductase: EL88_17530. Alternatively: Tetrahydrofolate + NADP+ <=> Dihydrofolate + NADPH + H+ (R00939, EC 1.5.1.3). Catalysed by dihydrofolate reductase: EL88_17530.

## Pentose phosphate pathway (Pentose phosphate cycle) (module M00004, complete in this genome)
Step 1: beta-D-Glucose 6-phosphate <=> D-Glucono-1,5-lactone 6-phosphate. beta-D-Glucose 6-phosphate + NADP+ <=> D-Glucono-1,5-lactone 6-phosphate + NADPH + H+ (R02736, EC 1.1.1.363, 1.1.1.49). Catalysed by glucose-6-phosphate 1-dehydrogenase: EL88_07370. Alternatively: beta-D-Glucose 6-phosphate + NAD+ <=> D-Glucono-1,5-lactone 6-phosphate + NADH + H+ (R10907, EC 1.1.1.363). Catalysed by glucose-6-phosphate 1-dehydrogenase: EL88_07370.
Step 2: D-Glucono-1,5-lactone 6-phosphate <=> 6-Phospho-D-gluconate. D-Glucono-1,5-lactone 6-phosphate + H2O <=> 6-Phospho-D-gluconate (R02035, EC 3.1.1.31). Catalysed by 6-phosphogluconolactonase: EL88_07375; 6-phosphogluconolactonase: EL88_19675.
Step 3: 6-Phospho-D-gluconate <=> D-Ribulose 5-phosphate. 6-Phospho-D-gluconate + NADP+ <=> D-Ribulose 5-phosphate + CO2 + NADPH + H+ (R01528, EC 1.1.1.44). Catalysed by 6-phosphogluconate dehydrogenase: EL88_07365. Alternatively: 6-Phospho-D-gluconate + NAD+ <=> D-Ribulose 5-phosphate + CO2 + NADH + H+ (R10221, EC 1.1.1.343). Catalysed by 6-phosphogluconate dehydrogenase: EL88_07365.
Step 4: D-Ribulose 5-phosphate <=> D-Xylulose 5-phosphate (R01529, EC 5.1.3.1). Catalysed by ribulose-phosphate 3-epimerase: EL88_16065.
Step 5: From the product of step 3: D-Ribulose 5-phosphate <=> D-Ribose 5-phosphate. D-Ribose 5-phosphate <=> D-Ribulose 5-phosphate (R01056, EC 5.3.1.6). Catalysed by ribose 5-phosphate isomerase B: EL88_04640.
Step 6: D-Ribose 5-phosphate + D-Xylulose 5-phosphate <=> Sedoheptulose 7-phosphate + D-Glyceraldehyde 3-phosphate. Sedoheptulose 7-phosphate + D-Glyceraldehyde 3-phosphate <=> D-Ribose 5-phosphate + D-Xylulose 5-phosphate (R01641, EC 2.2.1.1). Catalysed by transketolase: EL88_04645, EL88_21230, EL88_21235.
Step 7: Sedoheptulose 7-phosphate + D-Glyceraldehyde 3-phosphate <=> D-Erythrose 4-phosphate + D-Fructose 6-phosphate (R08575, EC 2.2.1.2). Catalysed by transaldolase: EL88_10015.
Step 8: D-Erythrose 4-phosphate + D-Xylulose 5-phosphate <=> D-Fructose 6-phosphate + D-Glyceraldehyde 3-phosphate. D-Fructose 6-phosphate + D-Glyceraldehyde 3-phosphate <=> D-Erythrose 4-phosphate + D-Xylulose 5-phosphate (R01067, EC 2.2.1.1). Catalysed by transketolase: EL88_04645, EL88_21230, EL88_21235.
Step 9: D-Fructose 6-phosphate <=> alpha-D-Glucose 6-phosphate. alpha-D-Glucose 6-phosphate <=> D-Fructose 6-phosphate (R13199, EC 5.3.1.9). Catalysed by glucose-6-phosphate isomerase: EL88_15440.
Step 10: alpha-D-Glucose 6-phosphate <=> beta-D-Glucose 6-phosphate (R02739, EC 5.3.1.9). Catalysed by glucose-6-phosphate isomerase: EL88_15440.

## Valine/isoleucine biosynthesis, pyruvate => valine / 2-oxobutanoate => isoleucine (module M00019, complete in this genome)
Step 1: Pyruvate <=> (S)-2-Acetolactate. (S)-2-Acetolactate + CO2 <=> 2 Pyruvate (R00226, EC 2.2.1.6). Catalysed by acetolactate synthase I/II/III large subunit: EL88_05720; acetolactate synthase I/III small subunit: EL88_05725.
Step 2: (S)-2-Acetolactate <=> 3-Hydroxy-3-methyl-2-oxobutanoic acid (R05071, EC 1.1.1.86). Catalysed by ketol-acid reductoisomerase: EL88_05735.
Step 3: 3-Hydroxy-3-methyl-2-oxobutanoic acid => (R)-2,3-Dihydroxy-3-methylbutanoate. (R)-2,3-Dihydroxy-3-methylbutanoate + NADP+ <=> 3-Hydroxy-3-methyl-2-oxobutanoic acid + NADPH + H+ (R04440, EC 1.1.1.86). Catalysed by ketol-acid reductoisomerase: EL88_05735.
Alternative to steps 2-3: (S)-2-Acetolactate => (R)-2,3-Dihydroxy-3-methylbutanoate. (R)-2,3-Dihydroxy-3-methylbutanoate + NADP+ <=> (S)-2-Acetolactate + NADPH + H+ (R04439, EC 1.1.1.86). Catalysed by ketol-acid reductoisomerase: EL88_05735.
Step 4: (R)-2,3-Dihydroxy-3-methylbutanoate <=> 3-Methyl-2-oxobutanoic acid. (R)-2,3-Dihydroxy-3-methylbutanoate <=> 3-Methyl-2-oxobutanoic acid + H2O (R04441, EC 4.2.1.9). Catalysed by dihydroxy-acid dehydratase: EL88_05715.
Step 5: 3-Methyl-2-oxobutanoic acid <=> L-Valine. L-Valine + 2-Oxoglutarate <=> 3-Methyl-2-oxobutanoic acid + L-Glutamate (R01214, EC 2.6.1.42). Catalysed by branched-chain amino acid aminotransferase: EL88_20475.
Step 6: New starting compound: 2-Oxobutanoate <=> (S)-2-Aceto-2-hydroxybutanoate. Pyruvate + 2-Oxobutanoate <=> (S)-2-Aceto-2-hydroxybutanoate + CO2 (R08648, EC 2.2.1.6). Catalysed by acetolactate synthase I/II/III large subunit: EL88_05720; acetolactate synthase I/III small subunit: EL88_05725.
Step 7: (S)-2-Aceto-2-hydroxybutanoate <=> (R)-3-Hydroxy-3-methyl-2-oxopentanoate (R05069, EC 1.1.1.86). Catalysed by ketol-acid reductoisomerase: EL88_05735.
Step 8: (R)-3-Hydroxy-3-methyl-2-oxopentanoate => (R)-2,3-Dihydroxy-3-methylpentanoate. (R)-2,3-Dihydroxy-3-methylpentanoate + NADP+ <=> (R)-3-Hydroxy-3-methyl-2-oxopentanoate + NADPH + H+ (R05068, EC 1.1.1.86). Catalysed by ketol-acid reductoisomerase: EL88_05735.
Step 9: (R)-2,3-Dihydroxy-3-methylpentanoate <=> (S)-3-Methyl-2-oxopentanoic acid. (R)-2,3-Dihydroxy-3-methylpentanoate <=> (S)-3-Methyl-2-oxopentanoic acid + H2O (R05070, EC 4.2.1.9). Catalysed by dihydroxy-acid dehydratase: EL88_05715.
Step 10: (S)-3-Methyl-2-oxopentanoic acid <=> L-Isoleucine. L-Isoleucine + 2-Oxoglutarate <=> (S)-3-Methyl-2-oxopentanoic acid + L-Glutamate (R02199, EC 2.6.1.42). Catalysed by branched-chain amino acid aminotransferase: EL88_20475.

## Histidine biosynthesis, PRPP => histidine (module M00026, complete in this genome)
Step 1: 5-Phospho-alpha-D-ribose 1-diphosphate <=> 1-(5-Phospho-D-ribosyl)-ATP. 1-(5-Phospho-D-ribosyl)-ATP + Diphosphate <=> ATP + 5-Phospho-alpha-D-ribose 1-diphosphate (R01071, EC 2.4.2.17). Catalysed by ATP phosphoribosyltransferase: EL88_04870.
Step 2: 1-(5-Phospho-D-ribosyl)-ATP <=> Phosphoribosyl-AMP. 1-(5-Phospho-D-ribosyl)-ATP + H2O <=> Phosphoribosyl-AMP + Diphosphate (R04035, EC 3.6.1.31). Catalysed by phosphoribosyl-AMP cyclohydrolase / phosphoribosyl-ATP pyrophosphohydrolase: EL88_12910.
Step 3: Phosphoribosyl-AMP <=> 5-(5-Phospho-D-ribosylaminoformimino)-1-(5-phosphoribosyl)-imidazole-4-carboxamide. Phosphoribosyl-AMP + H2O <=> 5-(5-Phospho-D-ribosylaminoformimino)-1-(5-phosphoribosyl)-imidazole-4-carboxamide (R04037, EC 3.5.4.19). Catalysed by phosphoribosyl-AMP cyclohydrolase / phosphoribosyl-ATP pyrophosphohydrolase: EL88_12910.
Step 4: 5-(5-Phospho-D-ribosylaminoformimino)-1-(5-phosphoribosyl)-imidazole-4-carboxamide <=> N-(5'-Phospho-D-1'-ribulosylformimino)-5-amino-1-(5''-phospho-D-ribosyl)-4-imidazolecarboxamide (R04640, EC 5.3.1.16). Catalysed by phosphoribosylformimino-5-aminoimidazole carboxamide ribotide isomerase: EL88_12900.
Step 5: N-(5'-Phospho-D-1'-ribulosylformimino)-5-amino-1-(5''-phospho-D-ribosyl)-4-imidazolecarboxamide <=> D-erythro-1-(Imidazol-4-yl)glycerol 3-phosphate. N-(5'-Phospho-D-1'-ribulosylformimino)-5-amino-1-(5''-phospho-D-ribosyl)-4-imidazolecarboxamide + L-Glutamine <=> D-erythro-1-(Imidazol-4-yl)glycerol 3-phosphate + 1-(5'-Phosphoribosyl)-5-amino-4-imidazolecarboxamide + L-Glutamate (R04558, EC 4.3.2.10). Catalysed by imidazole glycerol-phosphate synthase subunit HisF: EL88_12905; imidazole glycerol-phosphate synthase subunit HisH: hisH (EL88_12895).
Step 6: D-erythro-1-(Imidazol-4-yl)glycerol 3-phosphate <=> 3-(Imidazol-4-yl)-2-oxopropyl phosphate. D-erythro-1-(Imidazol-4-yl)glycerol 3-phosphate <=> 3-(Imidazol-4-yl)-2-oxopropyl phosphate + H2O (R03457, EC 4.2.1.19). Catalysed by imidazoleglycerol-phosphate dehydratase / histidinol-phosphatase: EL88_04885.
Step 7: 3-(Imidazol-4-yl)-2-oxopropyl phosphate <=> L-Histidinol phosphate. L-Histidinol phosphate + 2-Oxoglutarate <=> 3-(Imidazol-4-yl)-2-oxopropyl phosphate + L-Glutamate (R03243, EC 2.6.1.9). Catalysed by histidinol-phosphate aminotransferase: EL88_04880.
Step 8: L-Histidinol phosphate <=> L-Histidinol. L-Histidinol phosphate + H2O <=> L-Histidinol + Orthophosphate (R03013, EC 3.1.3.15). Catalysed by imidazoleglycerol-phosphate dehydratase / histidinol-phosphatase: EL88_04885.
Step 9: L-Histidinol <=> L-Histidinal. L-Histidinol + NAD+ <=> L-Histidinal + NADH + H+ (R03012, EC 1.1.1.23). Catalysed by histidinol dehydrogenase: EL88_04875.
Step 10: L-Histidinal <=> L-Histidine. L-Histidinal + H2O + NAD+ <=> L-Histidine + NADH + H+ (R01163, EC 1.1.1.23). Catalysed by histidinol dehydrogenase: EL88_04875.

## Glycolysis (Embden-Meyerhof pathway), glucose => pyruvate (module M00001, complete in this genome)
Step 1: alpha-D-Glucose <=> alpha-D-Glucose 6-phosphate. ATP + alpha-D-Glucose <=> ADP + alpha-D-Glucose 6-phosphate (R01786, EC 2.7.1.2). Catalysed by glucokinase: EL88_17085.
Step 2: alpha-D-Glucose 6-phosphate <=> D-Fructose 6-phosphate. Reaction R13199 (EL88_15440), as in step 9 of module M00004.
Step 3: D-Fructose 6-phosphate <=> D-Fructose 1,6-bisphosphate. ATP + D-Fructose 6-phosphate <=> ADP + D-Fructose 1,6-bisphosphate (R00756, EC 2.7.1.11). Catalysed by 6-phosphofructokinase 1: EL88_02820, EL88_17420, EL88_17600; ATP-dependent phosphofructokinase / diphosphate-dependent phosphofructokinase: EL88_24350.
Step 4: D-Fructose 1,6-bisphosphate <=> Glycerone phosphate + D-Glyceraldehyde 3-phosphate (R01068, EC 4.1.2.13). Catalysed by fructose-bisphosphate aldolase, class II: EL88_19935; fructose-bisphosphate aldolase, class I: EL88_02840, EL88_18555.
Step 5: Glycerone phosphate <=> D-Glyceraldehyde 3-phosphate. D-Glyceraldehyde 3-phosphate <=> Glycerone phosphate (R01015, EC 5.3.1.1). Catalysed by triosephosphate isomerase (TIM): EL88_21710.
Step 6: D-Glyceraldehyde 3-phosphate <=> 3-Phospho-D-glyceroyl phosphate. D-Glyceraldehyde 3-phosphate + Orthophosphate + NAD+ <=> 3-Phospho-D-glyceroyl phosphate + NADH + H+ (R01061, EC 1.2.1.12). Catalysed by glyceraldehyde 3-phosphate dehydrogenase (phosphorylating): EL88_10785.
Step 7: 3-Phospho-D-glyceroyl phosphate <=> 3-Phospho-D-glycerate. ATP + 3-Phospho-D-glycerate <=> ADP + 3-Phospho-D-glyceroyl phosphate (R01512, EC 2.7.2.3). Catalysed by phosphoglycerate kinase: pgk (EL88_03625).
Step 8: 3-Phospho-D-glycerate <=> 2-Phospho-D-glycerate. 2-Phospho-D-glycerate <=> 3-Phospho-D-glycerate (R01518, EC 5.4.2.11, 5.4.2.12). Catalysed by 2,3-bisphosphoglycerate-dependent phosphoglycerate mutase: gpmA (EL88_02835), gpmA (EL88_18550); 2,3-bisphosphoglycerate-independent phosphoglycerate mutase: EL88_01230; 2,3-bisphosphoglycerate-independent phosphoglycerate mutase: EL88_03240.
Step 9: 2-Phospho-D-glycerate <=> Phosphoenolpyruvate. 2-Phospho-D-glycerate <=> Phosphoenolpyruvate + H2O (R00658, EC 4.2.1.11). Catalysed by enolase 1/2/3: eno (EL88_06190), eno (EL88_23600).
Step 10: Phosphoenolpyruvate <=> Pyruvate. ATP + Pyruvate <=> ADP + Phosphoenolpyruvate (R00200, EC 2.7.1.40). Catalysed by pyruvate kinase: EL88_23860.

## Cobalamin biosynthesis, cobyrinate a,c-diamide => cobalamin (module M00122, complete in this genome)
Step 1: Cob(II)yrinate a,c diamide <=> Adenosyl cobyrinate a,c diamide. 2 ATP + 2 Cob(II)yrinate a,c diamide + [Reduced NADPH---hemoprotein reductase] <=> 2 Triphosphate + 2 Adenosyl cobyrinate a,c diamide + [Oxidized NADPH---hemoprotein reductase] (R12184, EC 2.5.1.17). Catalysed by cob(I)alamin adenosyltransferase: EL88_02185, EL88_09005.
Step 2: Adenosyl cobyrinate a,c diamide <=> Adenosyl cobyrinate hexaamide. Adenosyl cobyrinate a,c diamide + 4 L-Glutamine + 4 ATP + 4 H2O <=> Adenosyl cobyrinate hexaamide + 4 L-Glutamate + 4 Orthophosphate + 4 ADP (R05225, EC 6.3.5.10). Catalysed by adenosylcobyric acid synthase: EL88_09010.
Step 3: Adenosyl cobyrinate hexaamide <=> Adenosyl cobinamide. ATP + Adenosyl cobyrinate hexaamide + (R)-1-Aminopropan-2-ol <=> ADP + Orthophosphate + Adenosyl cobinamide (R07302, EC 6.3.1.10). Catalysed by adenosylcobinamide-phosphate synthase: EL88_09020.
Step 4: Adenosyl cobinamide <=> Adenosyl cobinamide phosphate. Adenosyl cobinamide + ATP <=> Adenosyl cobinamide phosphate + ADP (R05221, EC 2.7.1.156). Catalysed by adenosylcobinamide kinase / adenosylcobinamide-phosphate guanylyltransferase: EL88_09050. Alternatively: Adenosyl cobinamide + GTP <=> Adenosyl cobinamide phosphate + GDP (R06558, EC 2.7.1.156). Catalysed by adenosylcobinamide kinase / adenosylcobinamide-phosphate guanylyltransferase: EL88_09050.
Alternative to steps 3-4: Adenosyl cobyrinate hexaamide <=> Adenosyl cobinamide phosphate. Adenosyl cobyrinate hexaamide + D-1-Aminopropan-2-ol O-phosphate + ATP <=> Adenosyl cobinamide phosphate + ADP + Orthophosphate (R06529, EC 6.3.1.10). Catalysed by adenosylcobinamide-phosphate synthase: EL88_09020.
Step 5: Adenosyl cobinamide phosphate <=> Adenosine-GDP-cobinamide. Adenosyl cobinamide phosphate + GTP <=> Adenosine-GDP-cobinamide + Diphosphate (R05222, EC 2.7.7.62). Catalysed by adenosylcobinamide kinase / adenosylcobinamide-phosphate guanylyltransferase: EL88_09050.
Step 6: New starting compound: Dimethylbenzimidazole <=> N1-(5-Phospho-alpha-D-ribosyl)-5,6-dimethylbenzimidazole. Nicotinate D-ribonucleotide + Dimethylbenzimidazole <=> Nicotinate + N1-(5-Phospho-alpha-D-ribosyl)-5,6-dimethylbenzimidazole + H+ (R04148, EC 2.4.2.21). Catalysed by nicotinate-nucleotide--dimethylbenzimidazole phosphoribosyltransferase: EL88_09045.
Step 7: N1-(5-Phospho-alpha-D-ribosyl)-5,6-dimethylbenzimidazole <=> alpha-Ribazole. N1-(5-Phospho-alpha-D-ribosyl)-5,6-dimethylbenzimidazole + H2O <=> alpha-Ribazole + Orthophosphate (R04594, EC 3.1.3.73). Catalysed by alpha-ribazole phosphatase: EL88_09035.
Step 8: Adenosine-GDP-cobinamide + alpha-Ribazole <=> Cobamide coenzyme. Cobamide coenzyme + GMP <=> Adenosine-GDP-cobinamide + alpha-Ribazole (R05223, EC 2.7.8.26). Catalysed by adenosylcobinamide-GDP ribazoletransferase: EL88_09040.

## Pimeloyl-ACP biosynthesis, BioC-BioH pathway, malonyl-ACP => pimeloyl-ACP (module M00572, complete in this genome)
Step 1: Malonyl-[acyl-carrier protein] <=> Malonyl-[acp] methyl ester. S-Adenosyl-L-methionine + Malonyl-[acyl-carrier protein] <=> S-Adenosyl-L-homocysteine + Malonyl-[acp] methyl ester (R09543, EC 2.1.1.197). Catalysed by malonyl-CoA O-methyltransferase: EL88_07275.
Step 2: Malonyl-[acp] methyl ester <=> 3-Ketoglutaryl-[acp] methyl ester. Malonyl-[acp] methyl ester + Malonyl-[acyl-carrier protein] <=> 3-Ketoglutaryl-[acp] methyl ester + CO2 + Acyl-carrier protein (R10115, EC 2.3.1.179, 2.3.1.41). Catalysed by 3-oxoacyl-[acyl-carrier-protein] synthase I: EL88_24205, EL88_24235, EL88_24245; 3-oxoacyl-[acyl-carrier-protein] synthase II: EL88_24400.
